Cardiolipin Biosynthesis CL(18:1(9Z)/20:2(11Z,14Z)/22:5(4Z,7Z,10Z,13Z,16Z)/20:2(11Z,14Z)) (PW298368)

Organism: Mus musculus
Category: Metabolic
Propagated by homology from PW216996

Summary
Cardiolipin (CL) is an important component of the inner mitochondrial membrane where it constitutes about 20% of the total lipid composition. It is essential for the optimal function of numerous enzymes that are involved in mitochondrial energy metabolism (Wikipedia). Cardiolipin biosynthesis occurs mainly in the mitochondria, but there also exists an alternative synthesis route for CDP-diacylglycerol that takes place in the endoplasmic reticulum. This second route may supplement this pathway. All membrane-localized enzymes are coloured dark green in the image. First, dihydroxyacetone phosphate (or glycerone phosphate) from glycolysis is used by the cytosolic enzyme glycerol-3-phosphate dehydrogenase [NAD(+)] to synthesize sn-glycerol 3-phosphate. Second, the mitochondrial outer membrane enzyme glycerol-3-phosphate acyltransferase esterifies an acyl-group to the sn-1 position of sn-glycerol 3-phosphate to form 1-acyl-sn-glycerol 3-phosphate (lysophosphatidic acid or LPA). Third, the enzyme 1-acyl-sn-glycerol-3-phosphate acyltransferase converts LPA into phosphatidic acid (PA or 1,2-diacyl-sn-glycerol 3-phosphate) by esterifying an acyl-group to the sn-2 position of the glycerol backbone. PA is then transferred to the inner mitochondrial membrane to continue cardiolipin synthesis. Fourth, magnesium-dependent phosphatidate cytidylyltransferase catalyzes the conversion of PA into CDP-diacylglycerol. Fifth, CDP-diacylglycerol--glycerol-3-phosphate 3-phosphatidyltransferase synthesizes phosphatidylglycerophosphate (PGP). Sixth, phosphatidylglycerophosphatase and protein-tyrosine phosphatase dephosphorylates PGP to form phosphatidylglycerol (PG). Last, cardiolipin synthase catalyzes the synthesis of cardiolipin by transferring a phosphatidyl group from a second CDP-diacylglycerol to PG. It requires a divalent metal cation cofactor.

Proteins
Glycerol-3-phosphate dehydrogenase [NAD(+)], cytoplasmic (Gpd1, P13707); Glycerol-3-phosphate dehydrogenase [NAD(+)], cytoplasmic (Gpd1, Q5DTS5); 1-Acyl-sn-glycerol-3-phosphate acyltransferase epsilon (Agpat5, Q9D1E8); 1-acyl-sn-glycerol-3-phosphate acyltransferase epsilon (Agpat5, Q8CGN6); Phosphatidate cytidylyltransferase 2 (Cds2, Q99L43); Phosphatidate cytidylyltransferase 2 (Cds2, Q6NSU1); CDP-diacylglycerol--glycerol-3-phosphate 3-phosphatidyltransferase, mitochondrial (Pgs1, Q8BHF7); CDP-diacylglycerol--glycerol-3-phosphate 3-phosphatidyltransferase, mitochondrial (Pgs1, Q8R4R7); Phosphatidylglycerophosphatase and protein-tyrosine phosphatase 1 (Ptpmt1, Q66GT5); Phosphatidylglycerophosphatase and protein-tyrosine phosphatase 1 (Ptpmt1, Q9D622); Glycerol-3-phosphate acyltransferase; Cardiolipin synthase

Genes in the diagram
Gpam, Crls1

Metabolites
Coenzyme A; Cytidine monophosphate; Cytidine triphosphate; Dihydroxyacetone phosphate; Eicosadienoyl-CoA; Glycerol 3-phosphate; Hydrogen Ion; LysoPA(18:1(9Z)/0:0); NAD; NADH; Oleoyl-CoA; PA(18:1(9Z)/20:2(11Z,14Z)); PG(16:0/16:0); Phosphate; Pyrophosphate; Water

Reactions among these elements
1. Dihydroxyacetone phosphate + NADH => Glycerol 3-phosphate + NAD; enzyme: Glycerol-3-phosphate dehydrogenase [NAD(+)], cytoplasmic (Gpd1)
2. Oleoyl-CoA + Glycerol 3-phosphate => Coenzyme A + LysoPA(18:1(9Z)/0:0); enzyme: Glycerol-3-phosphate acyltransferase (Gpam), glycerol-3-phosphate acyltransferase
3. LysoPA(18:1(9Z)/0:0) + Eicosadienoyl-CoA => Coenzyme A + PA(18:1(9Z)/20:2(11Z,14Z)); enzyme: 1-Acyl-sn-glycerol-3-phosphate acyltransferase epsilon